Glycolysis/gluconeogenesis in Streptococcus pneumoniae GA47388
Subsystem of AGORA2 Streptococcus pneumoniae GA47388, a genome-scale metabolic model of Streptococcus pneumoniae GA47388, version 2.01. It holds 30 reactions and 27 genes.

1. 6-phospho-beta-glucosidase, EC 3.2.1.86
   H2O + Salicin 6-phosphate -> 2-(Hydroxymethyl)phenol + D-Glucose 6-phosphate  (cytosol)
   Genes: SPAR96_RS05955 or SPAR96_RS07165

2. alpha-D-Glucose 6-phosphate ketol-isomerase, EC 5.3.1.9
   D-Glucose 6-phosphate <-> beta-D-glucose 6-phosphate  (cytosol)
   Genes: SPAR96_RS13315

3. beta-D-Glucose 6-phosphate ketol-isomerase, EC 5.3.1.9
   beta-D-glucose 6-phosphate <-> D-Fructose 6-phosphate  (cytosol)
   Genes: SPAR96_RS13315

4. Phosphofructokinase, EC 2.7.1.11
   ATP + D-Fructose 6-phosphate -> ADP + D-Fructose 1,6-bisphosphate + H+  (cytosol)
   Genes: 760837.3.960_22.peg

5. Fructose-Bisphosphate Aldolase, EC 4.1.2.13
   D-Fructose 1,6-bisphosphate <-> Dihydroxyacetone phosphate + Glyceraldehyde 3-phosphate  (cytosol)
   Genes: 760837.3.560_5.peg

6. Triose-Phosphate Isomerase, EC 5.3.1.1
   Dihydroxyacetone phosphate <-> Glyceraldehyde 3-phosphate  (cytosol)
   Genes: 760837.3.1545_45.peg

7. glyceraldehyde-3-phosphate dehydrogenase (NADP+) irreversible
   Glyceraldehyde 3-phosphate + H2O + NADP+ -> 3-Phospho-D-glycerate + 2 H+ + NADPH  (cytosol)
   Genes: SPAR96_RS09145

8. Phosphoglycerate Kinase, EC 2.7.2.3
   3-Phospho-D-glycerate + ATP <-> 3-Phospho-D-glyceroyl phosphate + ADP  (cytosol)
   Genes: 760837.3.469_30.peg

9. Glyceraldehyde-3-Phosphate Dehydrogenase, EC 1.2.1.12, 1.2.1.59
   Glyceraldehyde 3-phosphate + NAD+ + phosphate <-> 3-Phospho-D-glyceroyl phosphate + H+ + NADH  (cytosol)
   Genes: 760837.3.1954_11.peg

10. D-Glyceraldehyde-3-phosphate:NADP+ oxidoreductase(phosphorylating), EC 1.2.1.13, 1.2.1.59
   Glyceraldehyde 3-phosphate + NADP+ + phosphate <-> 3-Phospho-D-glyceroyl phosphate + H+ + NADPH  (cytosol)
   Genes: 760837.3.1209_12.peg

11. Phosphoglycerate Mutase, EC 5.4.2.1, 5.4.2.11, 5.4.2.12
   D-Glycerate 2-phosphate <-> 3-Phospho-D-glycerate  (cytosol)
   Genes: 760837.3.1608_33.peg

12. Glucose-6-Phosphate Isomerase, EC 5.3.1.9
   D-Glucose 6-phosphate <-> D-Fructose 6-phosphate  (cytosol)
   Genes: 760837.3.2014_27.peg

13. Phosphoglucomutase, EC 5.4.2.2, 5.4.2.5, 5.4.2.8
   D-Glucose 1-phosphate <-> D-Glucose 6-phosphate  (cytosol)
   Genes: SPAR96_RS10110

14. Salicin 6 phosphate glucohydrolase, EC 3.2.1.86
   H2O + Salicin 6-phosphate -> 2-(Hydroxymethyl)phenol + beta-D-glucose 6-phosphate  (cytosol)
   Genes: SPAR96_RS07165 or SPAR96_RS05955

15. Arbutin 6-phosphate glucohydrolase, EC 3.2.1.86
   Arbutin 6-phosphate + H2O -> D-Glucose 6-phosphate + Hydroquinone  (cytosol)
   Genes: SPAR96_RS05955 or SPAR96_RS07165

16. Arbutin 6-phosphate glucohydrolase, EC 3.2.1.86
   Arbutin 6-phosphate + H2O -> beta-D-glucose 6-phosphate + Hydroquinone  (cytosol)
   Genes: SPAR96_RS05955 or SPAR96_RS07165

17. Acetyl Coenzyme A Synthetase, EC 6.2.1.1
   Acetate + ATP + CoA -> Acetyl-CoA + AMP + Diphosphate  (cytosol)

18. pyruvate dehydrogenase (dihydrolipoamide) reversible, EC 2.3.1.12
   S-Acetyldihydrolipoamide + CoA <-> Acetyl-CoA + dihydrolipoamide  (cytosol)
   Genes: SPAR96_RS09260

19. pyruvate dehydrogenase (dihydrolipoamide dehydrogenase), EC 1.8.1.4
   dihydrolipoamide + NAD+ -> H+ + lipoamide + NADH  (cytosol)
   Genes: SPAR96_RS09255 or SPAR96_RS10790

20. alcohol dehydrogenase (ethanol), EC 1.1.1.1, 1.1.1.71
   Ethanol + NAD+ <-> Acetaldehyde + H+ + NADH  (cytosol)
   Genes: SPAR96_RS11985 or SPAR96_RS04745

21. 6-phospho-beta-glucosidase, EC 3.2.1.86
   6-Phospho-beta-D-glucosyl-(1,4)-D-glucose + H2O -> D-Glucose 6-phosphate + D-glucose  (cytosol)
   Genes: SPAR96_RS07165 or SPAR96_RS05955

22. aldose 1-epimerase (glucose), reversible, EC 5.1.3.3
   beta D-glucose <-> D-glucose  (cytosol)
   Genes: SPAR96_RS03685

23. Hexokinase (D-Glucose:ATP), EC 2.7.1.1, 2.7.1.2
   ATP + D-glucose -> ADP + D-Glucose 6-phosphate + H+  (cytosol)
   Genes: SPAR96_RS06350

24. Enolase, EC 4.2.1.11
   D-Glycerate 2-phosphate <-> H2O + Phosphoenolpyruvate  (cytosol)
   Genes: 760837.3.1219_3.peg

25. Pyruvate Kinase, EC 2.7.1.40
   ADP + H+ + Phosphoenolpyruvate -> ATP + Pyruvate  (cytosol)
   Genes: 760837.3.961_36.peg

26. L-Lactate Dehydrogenase, EC 1.1.1.27
   L-lactate + NAD+ <-> H+ + NADH + Pyruvate  (cytosol)
   Genes: SPAR96_RS09495

27. fructose-1-phosphate kinase, EC 2.7.1.56
   ATP + D-Fructose 1-phosphate -> ADP + D-Fructose 1,6-bisphosphate + H+  (cytosol)
   Genes: SPAR96_RS07855 and SPAR96_RS09375

28. glucose-1-phosphate adenylyltransferase, EC 2.7.7.27
   ATP + D-Glucose 1-phosphate + H+ -> ADP alpha-D-glucoside(2-) + Diphosphate  (cytosol)
   Genes: unknown gene and SPAR96_RS09155

29. ATPD-glucose 6-phosphotransferase, EC 2.7.1.1
   ATP + beta D-glucose -> ADP + beta-D-glucose 6-phosphate + H+  (cytosol)
   Genes: SPAR96_RS06350

30. Phosphofructokinase, EC 2.7.1.11
   ATP + D-Tagatose 6-phosphate -> ADP + H+ + D-Tagatose 1,6-biphosphate  (cytosol)
   Genes: (SPAR96_RS09375 and SPAR96_RS07855) or SPAR96_RS07950

Genes: SPAR96_RS05955, SPAR96_RS07165, SPAR96_RS11985, SPAR96_RS04745, SPAR96_RS09145, 760837.3.1219_3.peg, 760837.3.560_5.peg, SPAR96_RS07855, SPAR96_RS09375, SPAR96_RS13315, SPAR96_RS03685, 760837.3.1954_11.peg, 760837.3.1209_12.peg, SPAR96_RS09155, SPAR96_RS06350, SPAR96_RS09495, SPAR96_RS09260, SPAR96_RS09255, SPAR96_RS10790, 760837.3.960_22.peg, SPAR96_RS07950, 760837.3.2014_27.peg, 760837.3.469_30.peg, 760837.3.1608_33.peg, SPAR96_RS10110, 760837.3.961_36.peg, 760837.3.1545_45.peg